A KEGG organism pathway
Organism: Tetragenococcus halophilus NBRC 12172 (Prokaryotes > Bacteria > Bacilli > Tetragenococcus)
Genes are placed on KEGG's reference pathway by orthology. The organism may not use every step.

Reaction sequence 1
1. Pyruvate + Thiamin diphosphate => 2-(alpha-Hydroxyethyl)thiamine diphosphate. Pyruvate + Thiamin diphosphate <=> 2-(alpha-Hydroxyethyl)thiamine diphosphate + CO2 (R00014, EC 1.2.4.1). Catalysed by pyruvate dehydrogenase E1 component subunit alpha: pdhA (TEH_15290); pyruvate dehydrogenase E1 component subunit beta: pdhB (TEH_15280).
2. 2-(alpha-Hydroxyethyl)thiamine diphosphate + Enzyme N6-(lipoyl)lysine <=> [Dihydrolipoyllysine-residue acetyltransferase] S-acetyldihydrolipoyllysine + Thiamin diphosphate (R03270, EC 1.2.4.1). Catalysed by pyruvate dehydrogenase E1 component subunit alpha: pdhA; pyruvate dehydrogenase E1 component subunit beta: pdhB.
3. [Dihydrolipoyllysine-residue acetyltransferase] S-acetyldihydrolipoyllysine => Acetyl-CoA + Enzyme N6-(dihydrolipoyl)lysine. Acetyl-CoA + Enzyme N6-(dihydrolipoyl)lysine <=> CoA + [Dihydrolipoyllysine-residue acetyltransferase] S-acetyldihydrolipoyllysine (R02569, EC 2.3.1.12). Catalysed by pyruvate dehydrogenase E2 component (dihydrolipoyllysine-residue acetyltransferase): acoC (TEH_01240), pdhC (TEH_15270).
Alternative to steps 1-3: Pyruvate => Acetyl-CoA. Pyruvate + CoA + NAD+ <=> Acetyl-CoA + CO2 + NADH + H+ (R00209, EC 1.2.1.104). Catalysed by pyruvate dehydrogenase E1 component subunit alpha: pdhA; pyruvate dehydrogenase E1 component subunit beta: pdhB; dihydrolipoyl dehydrogenase: lpd (TEH_01210), lpd (TEH_15260); pyruvate dehydrogenase E2 component (dihydrolipoyllysine-residue acetyltransferase): acoC, pdhC. Alternatively: 2 Reduced ferredoxin + Acetyl-CoA + CO2 + 2 H+ <=> 2 Oxidized ferredoxin + Pyruvate + CoA (R01196, EC 1.2.7.1). Catalysed by pyruvate-ferredoxin/flavodoxin oxidoreductase: TEH_06430. Alternatively: Pyruvate + CoA + Oxidized flavodoxin <=> Acetyl-CoA + CO2 + Reduced flavodoxin (R10866, EC 1.2.8.1). Catalysed by pyruvate-ferredoxin/flavodoxin oxidoreductase: TEH_06430.
4. Enzyme N6-(dihydrolipoyl)lysine => Enzyme N6-(lipoyl)lysine. Enzyme N6-(dihydrolipoyl)lysine + NAD+ <=> Enzyme N6-(lipoyl)lysine + NADH + H+ (R07618, EC 1.8.1.4). Catalysed by dihydrolipoyl dehydrogenase: lpd.

Further reactions
3-Methyl-2-oxobutanoic acid <=> L-Valine. L-Valine + 2-Oxoglutarate <=> 3-Methyl-2-oxobutanoic acid + L-Glutamate (R01214, EC 2.6.1.42). Catalysed by branched-chain amino acid aminotransferase: ilvE (TEH_05710).
(S)-3-Methyl-2-oxopentanoic acid <=> L-Isoleucine. L-Isoleucine + 2-Oxoglutarate <=> (S)-3-Methyl-2-oxopentanoic acid + L-Glutamate (R02199, EC 2.6.1.42). Catalysed by branched-chain amino acid aminotransferase: ilvE.
Isocitrate => 2-Oxoglutarate. Isocitrate + NAD+ <=> 2-Oxoglutarate + CO2 + NADH + H+ (R00709, EC 1.1.1.41). Catalysed by isocitrate dehydrogenase (NAD+): icd (TEH_24000).
L-Aspartate => 4-Phospho-L-aspartate. ATP + L-Aspartate <=> ADP + 4-Phospho-L-aspartate (R00480, EC 2.7.2.4). Catalysed by aspartate kinase: TEH_09620.
4-Phospho-L-aspartate => L-Aspartate 4-semialdehyde. L-Aspartate 4-semialdehyde + Orthophosphate + NADP+ <=> 4-Phospho-L-aspartate + NADPH + H+ (R02291, EC 1.2.1.11). Catalysed by aspartate-semialdehyde dehydrogenase: asd (TEH_03110).
2-Oxoglutarate <=> L-Glutamate. L-Alanine + 2-Oxoglutarate <=> Pyruvate + L-Glutamate (R00258, EC 2.6.1.2). Catalysed by alanine-synthesizing transaminase: TEH_15470.
2-Oxoglutarate => Succinyl-CoA. 2-Oxoglutarate + CoA + NAD+ <=> Succinyl-CoA + CO2 + NADH + H+ (R08549, EC 1.2.1.105). Catalysed by dihydrolipoyl dehydrogenase: lpd.
2-Oxoadipate => Glutaryl-CoA. 2-Oxoadipate + CoA + NAD+ <=> Glutaryl-CoA + CO2 + NADH + H+ (R01933, EC 1.2.1.-). Catalysed by dihydrolipoyl dehydrogenase: lpd.
(S)-2-Acetolactate => (R)-Acetoin. (S)-2-Acetolactate <=> (R)-Acetoin + CO2 (R02948, EC 4.1.1.5). Catalysed by acetolactate decarboxylase: aldB (TEH_05950).
3-Methyl-2-oxobutanoic acid => 2-Methylpropanoyl-CoA. 3-Methyl-2-oxobutanoic acid + CoA + NAD+ <=> 2-Methylpropanoyl-CoA + CO2 + NADH + H+ (R01210, EC 1.2.1.25). Catalysed by dihydrolipoyl dehydrogenase: lpd.
2-Oxobutanoate <=> (S)-2-Aminobutanoate. (S)-2-Aminobutanoate + 2-Oxoglutarate <=> 2-Oxobutanoate + L-Glutamate (R10991, EC 2.6.1.42). Catalysed by branched-chain amino acid aminotransferase: ilvE.
(S)-3-Methyl-2-oxopentanoic acid => (S)-2-Methylbutanoyl-CoA. (S)-3-Methyl-2-oxopentanoic acid + CoA + NAD+ <=> (S)-2-Methylbutanoyl-CoA + CO2 + NADH + H+ (R03171, EC 1.2.1.25). Catalysed by dihydrolipoyl dehydrogenase: lpd.
4-Methyl-2-oxopentanoate <=> L-Leucine. L-Leucine + 2-Oxoglutarate <=> 4-Methyl-2-oxopentanoate + L-Glutamate (R01090, EC 2.6.1.42). Catalysed by branched-chain amino acid aminotransferase: ilvE.
4-Methyl-2-oxopentanoate => 3-Methylbutanoyl-CoA. 4-Methyl-2-oxopentanoate + CoA + NAD+ <=> 3-Methylbutanoyl-CoA + CO2 + NADH + H+ (R01651, EC 1.2.1.25). Catalysed by dihydrolipoyl dehydrogenase: lpd.
Links 2-Oxo-5-methylthiopentanoic acid and Homomethionine. 2-Oxo-5-methylthiopentanoic acid + L-Amino acid <=> Homomethionine + 2-Oxo acid (R08622, EC 2.6.1.-). Catalysed by branched-chain amino acid aminotransferase: ilvE.
Links 2-Oxo-6-methylthiohexanoic acid and Dihomomethionine. 2-Oxo-6-methylthiohexanoic acid + L-Amino acid <=> Dihomomethionine + 2-Oxo acid (R08626, EC 2.6.1.-). Catalysed by branched-chain amino acid aminotransferase: ilvE.

Name of this pathway: 2-Oxocarboxylic acid metabolism - Tetragenococcus halophilus NBRC 12172
KEGG pathway thl01210
Class: Pathway map

2-Oxocarboxylic acids, also called 2-oxo acids and alpha-keto acids, are the most elementary set of metabolites that includes pyruvate (2-oxopropanoate), 2-oxobutanoate, oxaloacetate (2-oxosuccinate) and 2-oxoglutarate. This diagram illustrates the architecture of chain extension and modification reaction modules for 2-oxocarboxylic acids. The chain extension module RM001 is a tricarboxylic pathway where acetyl-CoA derived carbon is used to extend the chain length by one. The chain modification modules RM002 (including RM032) and RM033, together with a reductive amination step (RC00006 or RC00036), generate basic and branched-chain amino acids, respectively. The modification module RM030 is used in the biosynthesis of glucosinolates, a class of plant secondary metabolites, for conversion to oxime followed by addition of thio-glucose moiety. Furthermore, the chain extension from 2-oxoadipate to 2-oxosuberate is followed by coenzyme B biosynthesis in methonogenic archaea.

Modules complete in this genome
Pyruvate oxidation, pyruvate => acetyl-CoA (M00307)
